β-alanine biosynthesis II in an organism or community that the file does not name
Subsystem of model_rs_dm (Subasree514/Flux_Simulations), a genome-scale metabolic model of an organism or community that the file does not name. It holds 4 reactions.

1. 3-HYDROXYPROPIONATE-DEHYDROGENASE-RXN:NIL, EC 1.1.1.59
   3-HYDROXY-PROPIONATE + NAD → MALONATE-S-ALD + NADH + H+  (mitochondrion)

2. PROPCOASYN-RXN:NIL, EC 1.3.99.3
   NAD + PROPIONYL-COA → ACRYLYL-COA + NADH + H+  (peroxisome)

3. RXN-6383:NIL, EC 4.2.1.17
   3-HYDROXY-PROPIONYL-COA ⇌ ACRYLYL-COA + 4 H+ + H2O  (peroxisome)

4. RXN-6384:NIL, EC 3.1.2.4
   3-HYDROXY-PROPIONYL-COA + H2O → 3-HYDROXY-PROPIONATE + CO-A + 5 H+  (peroxisome)